Arnold2014_WT_Cntl_Loopless_tpt1 (HAHerrmann/FluxSamplingCol0Fum2): GMP synthesis
Organism: Arabidopsis thaliana
3 reactions and 5 genes.

1. AMP deaminase (AMPDA_c), EC 3.5.4.6
   H+, proton + H2O, water + Adenosine 5-phosphate -> Ammonia + Inosine 5-phosphate  (cytosol)
   Genes: 2*(FAC1) Closed in the default model.

2. IMP dehydrogenase (IMPDH_c), EC 1.1.1.205
   Inosine 5-phosphate + Nicotinamide adenine dinucleotide + H2O, water -> Xanthosine 5-phosphate + Nicotinamide adenine dinucleotide - reduced  (cytosol)
   Genes: AT1G79470 or AT1G16350 Closed in the default model.

3. GMP synthase (GMPS_c), EC 6.3.5.2
   H2O, water + Glutamine + Xanthosine 5-phosphate + Adenosine triphosphate -> Diphosphate, Pyrophosphate + Guanosine 5-phosphate + Adenosine 5-phosphate + Glutamate + H+, proton  (cytosol)
   Genes: AT1G63660 Closed in the default model.

Genes: 2*, FAC1, AT1G79470, AT1G16350, AT1G63660